Pathway: Citrate cycle (TCA cycle) - Sulfitobacter sp. DSM 110093
KEGG pathway sulm00020
Organism: Sulfitobacter sp. DSM 110093 (Prokaryotes > Bacteria > Alphaproteobacteria > Rhodobacterales)
Genes are placed on KEGG's reference pathway by orthology. The organism may not use every step.
Only part of this genome's gene assignments is listed here.
Class: Metabolism > Carbohydrate metabolism

[Citrate cycle, first carbon oxidation, oxaloacetate => 2-oxoglutarate (module M00010, complete in this genome)]
(1) Oxaloacetate + Acetyl-CoA <=> Citrate. Reaction R00351.
(2) Citrate <=> Isocitrate. Reaction R01325 then R01900 or R01324.
(3) Isocitrate => 2-Oxoglutarate. Isocitrate + NADP+ <=> Oxalosuccinate + NADPH + H+ (R01899, EC 1.1.1.42). Catalysed by isocitrate dehydrogenase: icd_2 (DSM110093_01493). Then: Oxalosuccinate <=> 2-Oxoglutarate + CO2 (R00268, EC 1.1.1.42). Catalysed by isocitrate dehydrogenase: icd_2. Alternatively: Isocitrate + NADP+ <=> 2-Oxoglutarate + CO2 + NADPH + H+ (R00267, EC 1.1.1.42). Catalysed by isocitrate dehydrogenase: icd_2.

[Further reactions]
- 2-Oxoglutarate + Thiamin diphosphate => 3-Carboxy-1-hydroxypropyl-ThPP. 2-Oxoglutarate + Thiamin diphosphate <=> 3-Carboxy-1-hydroxypropyl-ThPP + CO2 (R00621, EC 1.2.4.2). Catalysed by 2-oxoglutarate dehydrogenase E1 component: sucA (DSM110093_02429).
- 3-Carboxy-1-hydroxypropyl-ThPP + Enzyme N6-(lipoyl)lysine <=> [Dihydrolipoyllysine-residue succinyltransferase] S-succinyldihydrolipoyllysine + Thiamin diphosphate (R03316, EC 1.2.4.2). Catalysed by 2-oxoglutarate dehydrogenase E1 component: sucA.
- Succinyl-CoA <=> Succinate. ATP + Succinate + CoA <=> ADP + Orthophosphate + Succinyl-CoA (R00405, EC 6.2.1.5). Catalysed by succinyl-CoA synthetase alpha subunit: sucD (DSM110093_02428); succinyl-CoA synthetase beta subunit: sucC (DSM110093_02423).
- Fumarate <=> (S)-Malate. (S)-Malate <=> Fumarate + H2O (R01082, EC 4.2.1.2). Catalysed by fumarate hydratase, class II: fumC (DSM110093_01645).
- Pyruvate + Thiamin diphosphate => 2-(alpha-Hydroxyethyl)thiamine diphosphate. Pyruvate + Thiamin diphosphate <=> 2-(alpha-Hydroxyethyl)thiamine diphosphate + CO2 (R00014, EC 1.2.4.1). Catalysed by pyruvate dehydrogenase E1 component subunit beta: bfmBAB (DSM110093_01843); pyruvate dehydrogenase E1 component: aceE_2 (DSM110093_04199).
- 2-(alpha-Hydroxyethyl)thiamine diphosphate + Enzyme N6-(lipoyl)lysine <=> [Dihydrolipoyllysine-residue acetyltransferase] S-acetyldihydrolipoyllysine + Thiamin diphosphate (R03270, EC 1.2.4.1). Catalysed by pyruvate dehydrogenase E1 component subunit beta: bfmBAB; pyruvate dehydrogenase E1 component: aceE_2.
- Oxaloacetate => Phosphoenolpyruvate. ATP + Oxaloacetate <=> ADP + Phosphoenolpyruvate + CO2 (R00341, EC 4.1.1.49). Catalysed by phosphoenolpyruvate carboxykinase (ATP): pckA (DSM110093_03071).
- Pyruvate => Oxaloacetate. ATP + Pyruvate + HCO3- <=> ADP + Orthophosphate + Oxaloacetate (R00344, EC 6.4.1.1). Catalysed by pyruvate carboxylase: cfiB (DSM110093_01131).

[Modules complete in this genome]
- Citrate cycle, first carbon oxidation, oxaloacetate => 2-oxoglutarate (M00010)
